Lactobacillus salivarius strain LMG 14476 (Tjmoutinho/Lactobacillus): Thiamine metabolism
Organism: Ligilactobacillus salivarius
6 reactions and 5 genes.
The model file names no subsystems; reactions are grouped by the subsystem or pathway that their identifiers have in BiGG, VMH, KEGG or MetaCyc, so a group may be only a fragment of its pathway.

- ATP + Thiamin ⇌ AMP + TPP + H+ in the cytosol. ATP:thiamine diphosphotransferase (EC 2.7.6.2), encoded by 1624__SBML_DOT0SBML_DOT__peg_._658.
- ATP + H+ + Thiamine phosphate ⇌ ADP + TPP in the cytosol. ATP:thiamin-phosphate phosphotransferase (EC 2.7.4.16), encoded by 1624__SBML_DOT0SBML_DOT__peg_._723.
- H2O + Thiamin → H+ + Toxopyrimidine + 4-Methyl-5--2-hydroxyethyl-thiazole in the cytosol. Thiamin hydrolase (EC 3.5.99.2), encoded by 1624__SBML_DOT0SBML_DOT__peg_._1594.
- ATP + Toxopyrimidine ⇌ ADP + H+ + 4-Amino-5-phosphomethyl-2-methylpyrimidine in the cytosol. ATP:4-amino-5-hydroxymethyl-2-methylpyrimidine 5-phosphotransferase (EC 2.7.1.49), encoded by 1624__SBML_DOT0SBML_DOT__peg_._1736.
- ATP + H+ + 4-Amino-5-phosphomethyl-2-methylpyrimidine ⇌ ADP + 4-Amino-2-methyl-5-diphosphomethylpyrimidine in the cytosol. ATP:4-amino-2-methyl-5-phosphomethylpyrimidine phosphotransferase (EC 2.7.4.7), encoded by 1624__SBML_DOT0SBML_DOT__peg_._1736.
- Pyruvate + H+ + Glyceraldehyde3-phosphate → CO2 + 1-deoxy-D-xylulose5-phosphate in the cytosol. 1-Deoxy-D-xylulose-5-phosphate pyruvate-lyase (carboxylating) (EC 2.2.1.7), encoded by 1624__SBML_DOT0SBML_DOT__peg_._261.

Genes: 1624__SBML_DOT0SBML_DOT__peg_._1736, 1624__SBML_DOT0SBML_DOT__peg_._658, 1624__SBML_DOT0SBML_DOT__peg_._1594, 1624__SBML_DOT0SBML_DOT__peg_._261, 1624__SBML_DOT0SBML_DOT__peg_._723